One subsystem of KBase model GCF_000178875.2, a genome-scale metabolic model of Shewanella baltica OS678: 18 reactions and 19 genes.
The model file names no subsystems; reactions are grouped by the subsystem or pathway that their identifiers have in BiGG, VMH, KEGG or MetaCyc, so a group may be only a fragment of its pathway.

reaction | equation | compartment | EC | gene rule | PMID
L-Tyrosine:2-oxoglutarate aminotransferase | 2-Oxoglutarate + L-Tyrosine <=> L-Glutamate + p-hydroxyphenylpyruvate | cytosol | 2.6.1.1, 2.6.1.5, 2.6.1.57 | (SBAL678_RS35380 and SBAL678_RS35815 and SBAL678_RS34435 and pdxR) or SBAL678_RS34435 or hisC | -
4-Hydroxyphenylpyruvate:oxygen oxidoreductase (hydroxylating,decarboxylating) | O2 + p-hydroxyphenylpyruvate <=> CO2 + Homogentisate | cytosol | 1.13.11.27 | hppD | -
chorismate pyruvate-lyase (4-hydroxybenzoate-forming) | Chorismate => Pyruvate + 4-Hydroxybenzoate | cytosol | 4.1.3.40 | SBAL678_RS23990 | -
solanesyl-diphosphate:4-hydroxybenzoate nonaprenyltransferase | 4-Hydroxybenzoate + Solanesyl diphosphate <=> PPi + H+ + Nonaprenyl-4-hydroxybenzoate | cytosol | 2.5.1.39 | ubiA | -
all-trans-octaprenyl-diphosphate:4-hydroxybenzoate 3-octaprenyltransferase | 4-Hydroxybenzoate + Farnesylfarnesylgeraniol => PPi + H+ + 3-Octaprenyl-4-hydroxybenzoate | cytosol | 2.5.1.-, 2.5.1.39 | ubiA | -
3-octaprenyl-4-hydroxybenzoate carboxy-lyase | H+ + 3-Octaprenyl-4-hydroxybenzoate => CO2 + 2-Octaprenylphenol | cytosol | 4.1.1.- | ubiD or SBAL678_RS42205 | -
rxn03394 | NADPH + O2 + H+ + 2-Octaprenylphenol => H2O + NADP + 2-Octaprenyl-6-hydroxyphenol | cytosol | 1.14.13.- | ubiB | -
S-adenosyl-L-methionine:3-(all-trans-octaprenyl)benzene-1,2-diol 2-O-methyltransferase | S-Adenosyl-L-methionine + 2-Octaprenyl-6-hydroxyphenol <=> S-Adenosyl-homocysteine + H+ + 2-Octaprenyl-6-methoxyphenol | cytosol | 2.1.1.222 | ubiG | -
3-demethylubiquinone-9 3-o-methyltransferase | S-Adenosyl-L-methionine + 2-Octaprenyl-3-methyl-5-hydroxy-6-methoxy-1,4-benzoquinone <=> S-Adenosyl-homocysteine + H+ + Ubiquinone-8 | cytosol | 2.1.1.64 | ubiG | -
Chorismate hydroxymutase | Chorismate <=> Isochorismate | cytosol | 5.4.4.2, 5.4.99.6 | SBAL678_RS45900 | -
2-succinyl-5-enolpyruvyl-6-hydroxy-3-cyclohexene-1-carboxylate synthase | 2-Oxoglutarate + H+ + Isochorismate => CO2 + 2-Succinyl-5-enolpyruvyl-6-hydroxy-3-cyclohexene-1-carboxylate | cytosol | 2.2.1.9 | menD | -
2-succinyl-6-hydroxy-2,4-cyclohexadiene-1-carboxylate synthase | 2-Succinyl-5-enolpyruvyl-6-hydroxy-3-cyclohexene-1-carboxylate => Pyruvate + SHCHC | cytosol | 4.2.99.20 | menH | -
(1R,6R)-6-hydroxy-2-succinylcyclohexa-2,4-diene-1-carboxylate hydrolyase (2-succinylbenzoate-forming) | SHCHC => H2O + Succinylbenzoate | cytosol | 4.2.1.113 | menC | -
O-Succinylbenzoate:CoA ligase (AMP-forming) | ATP + CoA + Succinylbenzoate => PPi + AMP + H+ + Succinylbenzoyl-CoA | cytosol | 6.2.1.26 | menE | -
O-Succinylbenzoyl-CoA 1,4-dihydroxy-2-naphthoate-lyase | Succinylbenzoyl-CoA => CoA + 1-4-Dihydroxy-2-naphthoate | cytosol | 4.1.3.36 | SBAL678_RS46160 | -
4-(2-carboxyphenyl)-4-oxobutanoyl-CoA dehydratase (cyclizing) | H+ + Succinylbenzoyl-CoA => H2O + 1,4-Dihydroxy-2-naphthoyl-CoA | cytosol | 4.1.3.36 | SBAL678_RS46160 | -
rxn03397_c0 | S-Adenosyl-L-methionine + 2-Octaprenyl-6-methoxy-1,4-benzoquinone => S-Adenosyl-homocysteine + H+ + 2-Octaprenyl-3-methyl-6-methoxy-1,4-benzoquinone | cytosol | 2.1.1.201 | - | -
2-Octaprenyl-3-methyl-6-methoxy-1,4-benzoquinone ,NADPH2:oxygen oxidoreductase | NADPH + O2 + H+ + 2-Octaprenyl-3-methyl-6-methoxy-1,4-benzoquinone => H2O + NADP + 2-Octaprenyl-3-methyl-5-hydroxy-6-methoxy-1,4-benzoquinone | cytosol | 1.14.13.- | SBAL678_RS40805 | -

Subsystem: Ubiquinone and other terpenoid-quinone biosynthesis